A KEGG organism pathway
Organism: Helicobacter pylori Shi112 (Prokaryotes > Bacteria > Campylobacterota > Helicobacter)
The steps and any description are KEGG's general ones. This genome's genes are matched to them by orthology.

## Reactions
  D-Glucose 1-phosphate => UDP-glucose. UTP + D-Glucose 1-phosphate <=> Diphosphate + UDP-glucose (R00289, EC 2.7.7.9). Catalysed by UTP--glucose-1-phosphate uridylyltransferase: HPSH112_03785.
  D-Ribulose 5-phosphate <=> D-Xylulose 5-phosphate (R01529, EC 5.1.3.1). Catalysed by ribulose-phosphate 3-epimerase: HPSH112_07855.
  D-Ribulose 1-phosphate <=> Glycerone phosphate + Glycolaldehyde (R12696, EC 4.1.2.17). Catalysed by L-fuculose-phosphate aldolase: HPSH112_00545.

The pathway described above: Pentose and glucuronate interconversions - Helicobacter pylori Shi112
KEGG pathway hhp00040
Class: Metabolism > Carbohydrate metabolism
